Thiamine metabolism in an organism or community that the file does not name
Subsystem of Ltho_harm (saranicolesousa/S4WC), a genome-scale metabolic model of an organism or community that the file does not name. It holds 12 reactions and 5 genes.
The model file names no subsystems; reactions are grouped by the subsystem or pathway that their identifiers have in BiGG, VMH, KEGG or MetaCyc, so a group may be only a fragment of its pathway.

- glycine zwitterion + NAD(1-) + L-cysteine zwitterion -> ADP-5-ethyl-4-methylthiazole-2-carboxylate(3-) + 3 H2O + 2 H+ + nicotinamide + dehydroalanine in the cytosol. NAD+:glycine ADP-D-ribosyltransferase (dehydroalanine-producing) (2.4.2.60), no gene assigned.
- ADP-5-ethyl-4-methylthiazole-2-carboxylate(3-) + H2O -> 2-(2-carboxy-4-methylthiazol-5-yl)ethyl phosphate + AMP(2-) + 2 H+ in the cytosol. nudix hydrolase, no gene assigned.
- 2-(2-carboxy-4-methylthiazol-5-yl)ethyl phosphate + 4-amino-2-methyl-5-diphosphonatooxymethylpyrimidine(3-) + 2 H+ -> CO2 + diphosphate(3-) + thiamine(+) monophosphate(2-) in the cytosol. 2-methyl-4-amino-5-hydroxymethylpyrimidine-diphosphate:2-(2-carboxy-4-methylthiazol-5-yl)ethyl phosphate 2-methyl-4-aminopyrimidine-5-methenyltransferase (2.5.1.3), encoded by XP_002556046.1.
- H2O + thiamine(+) monophosphate(2-) -> phosphate + thiamine(1+) in the cytosol. thiamin monophosphate phosphohydrolase (3.1.3.1|3.1.3.2|3.1.3.100), encoded by XP_002552245.1 or XP_002552735.1.
- ATP(4-) + thiamine(1+) -> AMP(2-) + H+ + thiamine(+) diphosphate(3-) in the cytosol. ATP:thiamine diphosphotransferase (2.7.6.2), encoded by XP_002553460.1.
- ATP(4-) + thiamine(+) diphosphate(3-) -> ADP(3-) + thiamine(+) triphosphate(4-) in the cytosol. ATP:thiamine-diphosphate phosphotransferase (2.7.4.15|2.7.6.2), encoded by XP_002553460.1.
- H2O + thiamine(1+) -> 4-amino-5-hydroxymethyl-2-methylpyrimidine + 5-(2-hydroxyethyl)-4-methylthiazole + H+ in the cytosol. Thiamin hydrolase (3.5.99.2), encoded by XP_002554497.1.
- 4-amino-5-hydroxymethyl-2-methylpyrimidine + ATP(4-) -> 4-amino-2-methyl-5-phosphonatooxymethylpyrimidine(2-) + ADP(3-) + H+ in the cytosol. ATP:4-amino-5-hydroxymethyl-2-methylpyrimidine 5-phosphotransferase (2.7.1.49), encoded by XP_002554497.1.
- 4-amino-2-methyl-5-phosphonatooxymethylpyrimidine(2-) + ATP(4-) -> 4-amino-2-methyl-5-diphosphonatooxymethylpyrimidine(3-) + ADP(3-) in the cytosol. ATP:4-amino-2-methyl-5-phosphomethylpyrimidine phosphotransferase (2.7.4.7), encoded by XP_002554497.1.
- 4-amino-2-methyl-5-diphosphonatooxymethylpyrimidine(3-) + 4-methyl-5-(2-phosphonatooxyethyl)thiazole(2-) + H+ -> diphosphate(3-) + thiamine(+) monophosphate(2-) in the cytosol. 2-methyl-4-amino-5-hydroxymethylpyrimidine-diphosphate:4-methyl-5-(2-phosphoethyl)-thiazole 2-methyl-4-aminopyridine-5-methenyltransferase (2.5.1.3), encoded by XP_002556046.1.
- 5-(2-hydroxyethyl)-4-methylthiazole + ATP(4-) -> 4-methyl-5-(2-phosphonatooxyethyl)thiazole(2-) + ADP(3-) + H+ in the cytosol. ATP:4-methyl-5-(2-hydroxyethyl)-thiazole 2-phosphotransferase (2.7.1.50), encoded by XP_002556046.1.
- L-histidine zwitterion + pyridoxal 5'-phosphate(2-) -> 4-amino-2-methyl-5-phosphonatooxymethylpyrimidine(2-) in the cytosol. incomplete, no gene assigned.

Genes: XP_002556046.1, XP_002554497.1, XP_002553460.1, XP_002552245.1, XP_002552735.1